unknown_taxon_SEED_model (freiburgermsu/CommScores): Pyrimidine metabolism
Organism: an organism or community that the file does not name
47 reactions and 74 genes.
The model file names no subsystems; reactions are grouped by the subsystem or pathway that their identifiers have in BiGG, VMH, KEGG or MetaCyc, so a group may be only a fragment of its pathway.

1. ATP:CMP phosphotransferase, EC 2.7.4.14, 2.7.4.25
   ATP + CMP + H+ <-> ADP + CDP  (cytosol)
   Genes: PP_S15_assembly.RAST.CDS.5101 or PP_S15_assembly.RAST.CDS.5101_mRNA

2. CDP phosphohydrolase, EC 3.6.1.5, 3.6.1.6
   H2O + CDP -> Phosphate + CMP + 2 H+  (cytosol)
   Genes: PP_S15_assembly.RAST.CDS.1213 or PP_S15_assembly.RAST.CDS.1213_mRNA

3. 2'-Deoxycytidine diphosphate:oxidized-thioredoxin 2'-oxidoreductase, EC 1.17.4.1
   CDP + trdrd -> H2O + dCDP + trdox  (cytosol)
   Genes: (PP_S15_assembly.RAST.CDS.2197 or PP_S15_assembly.RAST.CDS.2197_mRNA) and (PP_S15_assembly.RAST.CDS.2199 or PP_S15_assembly.RAST.CDS.2199_mRNA)

4. ATP dCDP phosphotransferase, EC 2.7.4.6
   ATP + dCDP <-> ADP + dCTP  (cytosol)
   Genes: PP_S15_assembly.RAST.CDS.4308 or PP_S15_assembly.RAST.CDS.4308_mRNA

5. dCTP aminohydrolase, EC 3.5.4.13
   H2O + H+ + dCTP -> NH3 + dUTP  (cytosol)
   Genes: PP_S15_assembly.RAST.CDS.5295 or PP_S15_assembly.RAST.CDS.5295_mRNA

6. ATP dUDP phosphotransferase, EC 2.7.4.6
   ATP + dUDP <-> ADP + dUTP  (cytosol)
   Genes: PP_S15_assembly.RAST.CDS.4308 or PP_S15_assembly.RAST.CDS.4308_mRNA

7. dUTP nucleotidohydrolase, EC 3.6.1.19, 3.6.1.23
   H2O + dUTP -> PPi + 2 H+ + dUMP  (cytosol)
   Genes: PP_S15_assembly.RAST.CDS.1457 or PP_S15_assembly.RAST.CDS.1457_mRNA

8. ATP dUMP phosphotransferase, EC 2.7.4.4, 2.7.4.9
   ATP + H+ + dUMP <-> ADP + dUDP  (cytosol)
   Genes: PP_S15_assembly.RAST.CDS.5497 or PP_S15_assembly.RAST.CDS.5497_mRNA

9. 2 Deoxyuridine 5 monophosphate phosphohydrolase, EC 3.1.3.5
   H2O + dUMP -> Phosphate + Deoxyuridine  (cytosol)
   Genes: (PP_S15_assembly.RAST.CDS.1934 or PP_S15_assembly.RAST.CDS.1934_mRNA or PP_S15_assembly.RAST.CDS.2940 or PP_S15_assembly.RAST.CDS.2940_mRNA) or PP_S15_assembly.RAST.CDS.2083 or (PP_S15_assembly.RAST.CDS.1388 or PP_S15_assembly.RAST.CDS.1388_mRNA or PP_S15_assembly.RAST.CDS.2083)

10. 5,10-Methylenetetrahydrofolate:dUMP C-methyltransferase, EC 2.1.1.45
   5-10-Methylenetetrahydrofolate + dUMP -> dTMP + Dihydrofolate  (cytosol)
   Genes: PP_S15_assembly.RAST.CDS.1309 or PP_S15_assembly.RAST.CDS.1309_mRNA

11. Thymidylate 5'-phosphohydrolase, EC 3.1.3.35, 3.1.3.5
   H2O + dTMP -> Phosphate + Thymidine  (cytosol)
   Genes: (PP_S15_assembly.RAST.CDS.1934 or PP_S15_assembly.RAST.CDS.1934_mRNA or PP_S15_assembly.RAST.CDS.2940 or PP_S15_assembly.RAST.CDS.2940_mRNA) or PP_S15_assembly.RAST.CDS.2083 or (PP_S15_assembly.RAST.CDS.1388 or PP_S15_assembly.RAST.CDS.1388_mRNA or PP_S15_assembly.RAST.CDS.2083)

12. thymidine phosphate deoxy alpha D ribosyltransferase, EC 2.4.2.2, 2.4.2.4
   Phosphate + Thymidine <-> Thymine + deoxyribose-1-phosphate  (cytosol)
   Genes: PP_S15_assembly.RAST.CDS.4515 or PP_S15_assembly.RAST.CDS.4515_mRNA

13. 5,6-Dihydrothymine:NAD+ oxidoreductase, EC 1.3.1.1
   NAD + Dihydrothymine <-> NADH + H+ + Thymine  (cytosol)
   Genes: (PP_S15_assembly.RAST.CDS.839 or PP_S15_assembly.RAST.CDS.839_mRNA) and (PP_S15_assembly.RAST.CDS.838 or PP_S15_assembly.RAST.CDS.838_mRNA)

14. ATP:dTMP phosphotransferase, EC 2.7.4.12, 2.7.4.13, 2.7.4.9
   ATP + H+ + dTMP <-> ADP + dTDP  (cytosol)
   Genes: PP_S15_assembly.RAST.CDS.5497 or PP_S15_assembly.RAST.CDS.5497_mRNA

15. ATP dTDP phosphotransferase, EC 2.7.4.6
   ATP + dTDP <-> ADP + TTP  (cytosol)
   Genes: PP_S15_assembly.RAST.CDS.4308 or PP_S15_assembly.RAST.CDS.4308_mRNA

16. ATP dCMP phosphotransferase, EC 2.7.4.14, 2.7.4.25
   ATP + H+ + dCMP <-> ADP + dCDP  (cytosol)
   Genes: PP_S15_assembly.RAST.CDS.5101 or PP_S15_assembly.RAST.CDS.5101_mRNA

17. NADPH oxidized thioredoxin oxidoreductase, EC 1.6.4.5, 1.8.1.9
   NADPH + H+ + trdox <-> NADP + trdrd  (cytosol)
   Genes: PP_S15_assembly.RAST.CDS.2305 or PP_S15_assembly.RAST.CDS.2305_mRNA or PP_S15_assembly.RAST.CDS.4518 or PP_S15_assembly.RAST.CDS.4518_mRNA

18. 2 Deoxyuridine 5 diphosphate oxidized thioredoxin 2 oxidoreductase, EC 1.17.4.1
   UDP + trdrd -> H2O + dUDP + trdox  (cytosol)
   Genes: (PP_S15_assembly.RAST.CDS.2197 or PP_S15_assembly.RAST.CDS.2197_mRNA) and (PP_S15_assembly.RAST.CDS.2199 or PP_S15_assembly.RAST.CDS.2199_mRNA)

19. ATP CDP phosphotransferase, EC 2.7.4.6
   ATP + CDP <-> ADP + CTP  (cytosol)
   Genes: PP_S15_assembly.RAST.CDS.4308 or PP_S15_assembly.RAST.CDS.4308_mRNA

20. CTP aminohydrolase, EC 3.5.4.13
   H2O + CTP + H+ -> NH3 + UTP  (cytosol)
   Genes: PP_S15_assembly.RAST.CDS.5295 or PP_S15_assembly.RAST.CDS.5295_mRNA

21. Uridine triphosphate pyrophosphohydrolase, EC 3.6.1.19, 3.6.1.8
   H2O + UTP -> PPi + 2 H+ + UMP  (cytosol)
   Genes: PP_S15_assembly.RAST.CDS.2118 or PP_S15_assembly.RAST.CDS.2118_mRNA

22. Uridine 5'-monophosphate phosphohydrolase, EC 3.1.3.5
   H2O + UMP -> Phosphate + Uridine  (cytosol)
   Genes: (PP_S15_assembly.RAST.CDS.1934 or PP_S15_assembly.RAST.CDS.1934_mRNA or PP_S15_assembly.RAST.CDS.2940 or PP_S15_assembly.RAST.CDS.2940_mRNA) or PP_S15_assembly.RAST.CDS.2083 or (PP_S15_assembly.RAST.CDS.1388 or PP_S15_assembly.RAST.CDS.1388_mRNA or PP_S15_assembly.RAST.CDS.2083)

23. ATP UMP phosphotransferase, EC 2.7.4.14, 2.7.4.22, 2.7.4.4
   ATP + H+ + UMP <-> ADP + UDP  (cytosol)
   Genes: PP_S15_assembly.RAST.CDS.2056

24. UTP L glutamine amido ligase ADP forming, EC 6.3.4.2
   H2O + ATP + L-Glutamine + UTP -> ADP + Phosphate + L-Glutamate + CTP + 2 H+  (cytosol)
   Genes: PP_S15_assembly.RAST.CDS.2073 or PP_S15_assembly.RAST.CDS.2073_mRNA

25. CTP diphosphohydrolase diphosphate forming, EC 3.6.1.-, 3.6.1.65, 3.6.1.8
   H2O + CTP -> PPi + CMP + 2 H+  (cytosol)
   Genes: PP_S15_assembly.RAST.CDS.2118 or PP_S15_assembly.RAST.CDS.2118_mRNA

26. UTP:ammonia ligase(ADP-forming), EC 6.3.4.2
   ATP + NH3 + UTP -> ADP + Phosphate + CTP + 2 H+  (cytosol)
   Genes: PP_S15_assembly.RAST.CDS.2073 or PP_S15_assembly.RAST.CDS.2073_mRNA

27. ATP UDP phosphotransferase, EC 2.7.4.6
   ATP + UDP <-> ADP + UTP  (cytosol)
   Genes: PP_S15_assembly.RAST.CDS.4308 or PP_S15_assembly.RAST.CDS.4308_mRNA

28. ATP 2 deoxy 5 hydroxymethylcytidine 5 diphosphate phosphotransferase, EC 2.7.4.6
   ATP + 2'-Deoxy-5-hydroxymethylcytidine-5'-diphosphate -> ADP + 2'-Deoxy-5-hydroxymethylcytidine-5'-triphosphate  (cytosol)
   Genes: PP_S15_assembly.RAST.CDS.4308 or PP_S15_assembly.RAST.CDS.4308_mRNA

29. 2'-Deoxycytidine 5'-monophosphate phosphohydrolase, EC 3.1.3.-, 3.1.3.5
   H2O + dCMP -> Phosphate + Deoxycytidine  (cytosol)
   Genes: (PP_S15_assembly.RAST.CDS.1934 or PP_S15_assembly.RAST.CDS.1934_mRNA or PP_S15_assembly.RAST.CDS.2940 or PP_S15_assembly.RAST.CDS.2940_mRNA) or PP_S15_assembly.RAST.CDS.2083 or (PP_S15_assembly.RAST.CDS.1388 or PP_S15_assembly.RAST.CDS.1388_mRNA or PP_S15_assembly.RAST.CDS.2083)

30. Orotidine 5 phosphate diphosphate phospho alpha D ribosyl transferase, EC 2.4.2.10
   PRPP + Orotate -> PPi + H+ + Orotidylic acid  (cytosol)
   Genes: PP_S15_assembly.RAST.CDS.1461 or PP_S15_assembly.RAST.CDS.1461_mRNA

31. orotidine 5 phosphate carboxy lyase UMP forming, EC 4.1.1.23
   H+ + Orotidylic acid -> CO2 + UMP  (cytosol)
   Genes: PP_S15_assembly.RAST.CDS.5049 or PP_S15_assembly.RAST.CDS.5049_mRNA

32. (S)-Dihydroorotate amidohydrolase, EC 3.5.2.3
   H2O + S-Dihydroorotate <-> H+ + N-Carbamoyl-L-aspartate  (cytosol)
   Genes: PP_S15_assembly.RAST.CDS.3782 or PP_S15_assembly.RAST.CDS.3782_mRNA or PP_S15_assembly.RAST.CDS.5403 or PP_S15_assembly.RAST.CDS.5403_mRNA

33. 5,6-Dihydrouracil:NAD+ oxidoreductase, EC 1.3.1.1
   NAD + Hydrouracil <-> NADH + H+ + Uracil  (cytosol)
   Genes: (PP_S15_assembly.RAST.CDS.839 or PP_S15_assembly.RAST.CDS.839_mRNA) and (PP_S15_assembly.RAST.CDS.838 or PP_S15_assembly.RAST.CDS.838_mRNA)

34. UMP diphosphate phospho alpha D ribosyltransferase, EC 2.4.2.9
   Uracil + PRPP -> PPi + H+ + UMP  (cytosol)
   Genes: (PP_S15_assembly.RAST.CDS.4554 or PP_S15_assembly.RAST.CDS.4554_mRNA) and (PP_S15_assembly.RAST.CDS.2750 or PP_S15_assembly.RAST.CDS.2750_mRNA or PP_S15_assembly.RAST.CDS.3784 or PP_S15_assembly.RAST.CDS.3784_mRNA)

35. Cytidine-5'-monophosphate phosphohydrolase, EC 3.1.3.5, 3.1.3.91
   H2O + CMP -> Phosphate + Cytidine  (cytosol)
   Genes: (PP_S15_assembly.RAST.CDS.1934 or PP_S15_assembly.RAST.CDS.1934_mRNA or PP_S15_assembly.RAST.CDS.2940 or PP_S15_assembly.RAST.CDS.2940_mRNA) or PP_S15_assembly.RAST.CDS.2083 or (PP_S15_assembly.RAST.CDS.1388 or PP_S15_assembly.RAST.CDS.1388_mRNA or PP_S15_assembly.RAST.CDS.2083)

36. 5-Methylcytosine aminohydrolase, EC 3.5.4.1
   H2O + H+ + 5-Methylcytosine -> NH3 + Thymine  (cytosol)
   Genes: PP_S15_assembly.RAST.CDS.2653 or PP_S15_assembly.RAST.CDS.2653_mRNA

37. P1 P4 bis5 uridyl tetraphosphate uridylohydrolase, EC 3.6.1.17
   H2O + UppppU -> UTP + H+ + UMP  (cytosol)
   Genes: PP_S15_assembly.RAST.CDS.3508 or PP_S15_assembly.RAST.CDS.3508_mRNA

38. UDP phosphohydrolase, EC 3.6.1.5, 3.6.1.6
   H2O + UDP -> Phosphate + 2 H+ + UMP  (cytosol)
   Genes: PP_S15_assembly.RAST.CDS.1213 or PP_S15_assembly.RAST.CDS.1213_mRNA

39. hydrogen carbonate L glutamine amido ligase ADP forming carbamate phosphorylating, EC 6.3.5.5
   H2O + 2 ATP + L-Glutamine + H2CO3 -> 2 ADP + Phosphate + L-Glutamate + 2 H+ + Carbamoylphosphate  (cytosol)
   Genes: (PP_S15_assembly.RAST.CDS.5231 or PP_S15_assembly.RAST.CDS.5231_mRNA) and (PP_S15_assembly.RAST.CDS.5232 or PP_S15_assembly.RAST.CDS.5232_mRNA)

40. Carbamoyl-phosphate:L-aspartate carbamoyltransferase, EC 2.1.3.2
   L-Aspartate + Carbamoylphosphate -> Phosphate + H+ + N-Carbamoyl-L-aspartate  (cytosol)
   Genes: PP_S15_assembly.RAST.CDS.3783 or PP_S15_assembly.RAST.CDS.3783_mRNA

41. 5,6-Dihydrouracil amidohydrolase, EC 3.5.2.2
   H2O + Hydrouracil -> H+ + 3-Ureidopropanoate  (cytosol)
   Genes: PP_S15_assembly.RAST.CDS.837

42. N-Carbamoyl-beta-alanine amidohydrolase, EC 3.5.1.6
   H2O + 2 H+ + 3-Ureidopropanoate -> CO2 + NH3 + beta-Alanine  (cytosol)
   Genes: PP_S15_assembly.RAST.CDS.2930 or PP_S15_assembly.RAST.CDS.2930_mRNA or PP_S15_assembly.RAST.CDS.835 or PP_S15_assembly.RAST.CDS.835_mRNA

43. Cytidine 5 monophosphate phosphoribohydrolase, EC 3.2.2.10
   H2O + CMP <-> ribose-5-phosphate + Cytosine  (cytosol)
   Genes: PP_S15_assembly.RAST.CDS.4735 or PP_S15_assembly.RAST.CDS.4735_mRNA

44. Cytosine aminohydrolase, EC 3.5.4.1
   H2O + H+ + Cytosine -> NH3 + Uracil  (cytosol)
   Genes: PP_S15_assembly.RAST.CDS.2653 or PP_S15_assembly.RAST.CDS.2653_mRNA

45. 5,6-Dihydrothymine amidohydrolase, EC 3.5.2.2
   H2O + Dihydrothymine -> H+ + 3-Ureidoisobutyrate  (cytosol)
   Genes: PP_S15_assembly.RAST.CDS.837

46. 3-Ureidoisobutyrate amidohydrolase, EC 3.5.1.6
   H2O + 2 H+ + 3-Ureidoisobutyrate -> CO2 + NH3 + 3-Aminoisobutanoate  (cytosol)
   Genes: PP_S15_assembly.RAST.CDS.2930 or PP_S15_assembly.RAST.CDS.2930_mRNA or PP_S15_assembly.RAST.CDS.835 or PP_S15_assembly.RAST.CDS.835_mRNA

47. 3 hydroxypropionate NADP plus oxidoreductase, EC 1.1.1.-, 1.1.1.298
   NADP + Hydracrylic acid <-> NADPH + H+ + 3-Oxopropanoate  (cytosol)
   Genes: PP_S15_assembly.RAST.CDS.256 or PP_S15_assembly.RAST.CDS.4906 or PP_S15_assembly.RAST.CDS.4906_mRNA

Genes: PP_S15_assembly.RAST.CDS.5101, PP_S15_assembly.RAST.CDS.5101_mRNA, PP_S15_assembly.RAST.CDS.4308, PP_S15_assembly.RAST.CDS.4308_mRNA, PP_S15_assembly.RAST.CDS.2930, PP_S15_assembly.RAST.CDS.2930_mRNA, PP_S15_assembly.RAST.CDS.835, PP_S15_assembly.RAST.CDS.835_mRNA, PP_S15_assembly.RAST.CDS.1934, PP_S15_assembly.RAST.CDS.1934_mRNA, PP_S15_assembly.RAST.CDS.2940, PP_S15_assembly.RAST.CDS.2940_mRNA, PP_S15_assembly.RAST.CDS.2083, PP_S15_assembly.RAST.CDS.1388, PP_S15_assembly.RAST.CDS.1388_mRNA, PP_S15_assembly.RAST.CDS.5049, PP_S15_assembly.RAST.CDS.5049_mRNA, PP_S15_assembly.RAST.CDS.2653, PP_S15_assembly.RAST.CDS.2653_mRNA, PP_S15_assembly.RAST.CDS.1461, PP_S15_assembly.RAST.CDS.1461_mRNA, PP_S15_assembly.RAST.CDS.3782, PP_S15_assembly.RAST.CDS.3782_mRNA, PP_S15_assembly.RAST.CDS.5403, PP_S15_assembly.RAST.CDS.5403_mRNA, PP_S15_assembly.RAST.CDS.2118, PP_S15_assembly.RAST.CDS.2118_mRNA, PP_S15_assembly.RAST.CDS.4515, PP_S15_assembly.RAST.CDS.4515_mRNA, PP_S15_assembly.RAST.CDS.839, PP_S15_assembly.RAST.CDS.839_mRNA, PP_S15_assembly.RAST.CDS.838, PP_S15_assembly.RAST.CDS.838_mRNA, PP_S15_assembly.RAST.CDS.1213, PP_S15_assembly.RAST.CDS.1213_mRNA, PP_S15_assembly.RAST.CDS.4554, PP_S15_assembly.RAST.CDS.4554_mRNA, PP_S15_assembly.RAST.CDS.2750, PP_S15_assembly.RAST.CDS.2750_mRNA, PP_S15_assembly.RAST.CDS.3784, PP_S15_assembly.RAST.CDS.3784_mRNA, PP_S15_assembly.RAST.CDS.2073, PP_S15_assembly.RAST.CDS.2073_mRNA, PP_S15_assembly.RAST.CDS.3783, PP_S15_assembly.RAST.CDS.3783_mRNA, PP_S15_assembly.RAST.CDS.3508, PP_S15_assembly.RAST.CDS.3508_mRNA, PP_S15_assembly.RAST.CDS.5295, PP_S15_assembly.RAST.CDS.5295_mRNA, PP_S15_assembly.RAST.CDS.5231, PP_S15_assembly.RAST.CDS.5231_mRNA, PP_S15_assembly.RAST.CDS.5232, PP_S15_assembly.RAST.CDS.5232_mRNA, PP_S15_assembly.RAST.CDS.5497, PP_S15_assembly.RAST.CDS.5497_mRNA, PP_S15_assembly.RAST.CDS.837, PP_S15_assembly.RAST.CDS.4735, PP_S15_assembly.RAST.CDS.4735_mRNA, PP_S15_assembly.RAST.CDS.2197, PP_S15_assembly.RAST.CDS.2197_mRNA, PP_S15_assembly.RAST.CDS.2199, PP_S15_assembly.RAST.CDS.2199_mRNA, PP_S15_assembly.RAST.CDS.2056, PP_S15_assembly.RAST.CDS.1457, PP_S15_assembly.RAST.CDS.1457_mRNA, PP_S15_assembly.RAST.CDS.2305, PP_S15_assembly.RAST.CDS.2305_mRNA, PP_S15_assembly.RAST.CDS.4518, PP_S15_assembly.RAST.CDS.4518_mRNA, PP_S15_assembly.RAST.CDS.1309, PP_S15_assembly.RAST.CDS.1309_mRNA, PP_S15_assembly.RAST.CDS.256, PP_S15_assembly.RAST.CDS.4906, PP_S15_assembly.RAST.CDS.4906_mRNA